SRR9220541.asm1 (Gibbons-Lab/2021_microbiome_course_data): Threonine and Lysine Metabolism
Organism: an organism or community that the file does not name
18 reactions and 31 genes.
The model file names no subsystems; reactions are grouped by the subsystem or pathway that their identifiers have in BiGG, VMH, KEGG or MetaCyc, so a group may be only a fragment of its pathway.

reaction | equation | compartment | EC | gene rule | PMID
Aminopropanol dehydrogenase reversible | Aminoacetone + H+ + NADH ⇌ 1-Aminopropan-2-ol + NAD+ | cytosol | 1.1.1.75, 2.3.1.37 | k141_23_51 | -
Aspartate kinase | L-Aspartate + ATP ⇌ 4-Phospho-L-aspartate + ADP | cytosol | 2.7.2.4 | k141_214_8 or k141_23_44 or k141_286_1 | -
Aspartate-semialdehyde dehydrogenase | L-Aspartate 4-semialdehyde + NADP+ + Phosphate ⇌ 4-Phospho-L-aspartate + H+ + NADPH | cytosol | 1.2.1.11 | k141_138_134 or k141_185_92 | -
L-allo-threonine dehydrogenase | L-Allo-threonine + NADP+ ⇌ L-2-Amino-3-oxobutanoate + H+ + NADPH | cytosol | 1.1.1.381 | k141_200_36 | -
Homoserine dehydrogenase (NADPH) | L-Homoserine + NADP+ ⇌ L-Aspartate 4-semialdehyde + H+ + NADPH | cytosol | 1.1.1.3 | k141_214_8 or k141_23_44 | -
Dihydrodipicolinate synthase | L-Aspartate 4-semialdehyde + Pyruvate → 2,3-Dihydrodipicolinate + 2 H2O + H+ | cytosol | - | k141_167_21 | -
Dihydrodipicolinate reductase (NADPH) | 2,3-Dihydrodipicolinate + H+ + NADPH → NADP+ + 2,3,4,5-Tetrahydrodipicolinate | cytosol | 1.3.1.26 | k141_327_80 | -
Tetrahydrodipicolinate succinylase | H2O + Succinyl-CoA + 2,3,4,5-Tetrahydrodipicolinate → CoA + N-Succinyl-2-L-amino-6-oxoheptanedioate | cytosol | 2.3.1.117 | k141_283_3 or k141_40_31 | -
Succinyldiaminopimelate transaminase | 2-Oxoglutarate + N-Succinyl-LL-2,6-diaminoheptanedioate ⇌ L-Glutamate + N-Succinyl-2-L-amino-6-oxoheptanedioate | cytosol | 2.6.1.17 | k141_154_4 or k141_173_8 or k141_176_56 or k141_185_22 or k141_249_27 or k141_268_53 or k141_2_28 or k141_80_5 | -
Homoserine kinase | ATP + L-Homoserine → ADP + H+ + O-Phospho-L-homoserine | cytosol | 2.7.1.39 | k141_214_7 | -
Threonine synthase | H2O + O-Phospho-L-homoserine → Phosphate + L-Threonine | cytosol | 4.2.3.1 | k141_214_6 | -
Threonine aldolase | L-Threonine → Acetaldehyde + Glycine | cytosol | 4.1.2.48, 4.1.2.5 | k141_261_6 or k141_304_32 | -
Phospho-L-threonine phosphatase (periplasmic) | H2O + L-Threonine O-3-phosphate → Phosphate + L-Threonine | periplasm | 3.1.3 | k141_112_17 or k141_256_35 | -
Succinyl-diaminopimelate desuccinylase | H2O + N-Succinyl-LL-2,6-diaminoheptanedioate → LL-2,6-Diaminoheptanedioate + Succinate | cytosol | 3.5.1.18 | k141_167_13 | -
Diaminopimelate epimerase | LL-2,6-Diaminoheptanedioate ⇌ Meso-2,6-Diaminoheptanedioate | cytosol | 5.1.1.7 | k141_63_43 | -
Diaminopimelate decarboxylase | Meso-2,6-Diaminoheptanedioate + H+ → CO2 + L-Lysine | cytosol | 4.1.1.20 | k141_280_35 | -
Lysine decarboxylase | H+ + L-Lysine → 1,5-Diaminopentane + CO2 | cytosol | 4.1.1.18 | k141_124_16 or k141_71_69 or k141_71_83 | -
L-allo-Threonine Aldolase | L-Allo-threonine → Acetaldehyde + Glycine | cytosol | - | k141_261_6 or k141_304_32 | -

Genes: k141_23_51, k141_138_134, k141_185_92, k141_214_8, k141_23_44, k141_286_1, k141_200_36, k141_280_35, k141_63_43, k141_327_80, k141_167_21, k141_214_7, k141_124_16, k141_71_69, k141_71_83, k141_112_17, k141_256_35, k141_167_13, k141_154_4, k141_173_8, k141_176_56, k141_185_22, k141_249_27, k141_268_53, k141_2_28, k141_80_5, k141_283_3, k141_40_31, k141_261_6, k141_304_32, k141_214_6